Exchange and demand reactions in Ehrlichia chaffeensis str. Wakulla
Subsystem of 1249656.3 (emmamglass/PATHGENN), a genome-scale metabolic model of Ehrlichia chaffeensis str. Wakulla. It holds 44 reactions.

Boundary reactions, cytosol, both ways: Oxaloacetate; Nitrous oxide; H2CO3; CO2; Acetate.

Boundary reactions, extracellular, both ways: Mg; L-Proline; L-Arginine; Na+; Folate; Riboflavin; K+; Pyridoxol; L-Isoleucine; L-Lysine; Fe2+; Cl-; L-Leucine; L-Cysteine; L-Valine; Phosphate; L-Histidine; L-Tyrosine; L-Alanine; PAN; L-Threonine; Ca2+; HYXN; L-Methionine; BIOT; L-Serine; Mn2+; Co2+; L-Tryptophan; Nicotinamide; Thyminose; L-Asparagine; L-Aspartate; L-Glutamine; L-Glutamate; Glycine; L-Phenylalanine; D-Glucose.

Boundary reactions, cytosol, leaves the system: Biomass.